De Novo Triacylglycerol Biosynthesis TG(16:0/22:5(4Z,7Z,10Z,13Z,16Z)/14:1(9Z)) (SMP0152056)

Organism: Bos taurus
Category: Metabolite Pathway / Metabolic
Propagated by homology from SMP0018075

Description
A triglyceride (TG, triacylglycerol, TAG, or triacylglyceride) is an ester derived from glycerol and three fatty acids. Triglycerides are the main constituents of body fat in humans and other animals, as well as vegetable fat. They are also present in the blood to enable the bidirectional transference of adipose fat and blood glucose from the liver, and are a major component of human skin oils. (Wikipedia) De novo biosynthesis of triglycerides is also known as the phosphatidic acid pathway, and it is mainly associated with the liver and adipose tissue. All membrane-localized enzymes are coloured dark green in the image. First, dihydroxyacetone phosphate (or glycerone phosphate) from glycolysis is used by the cytosolic enzyme glycerol-3-phosphate dehydrogenase [NAD(+)] to synthesize sn-glycerol 3-phosphate. Second, the mitochondrial outer membrane enzyme glycerol-3-phosphate acyltransferase esterifies an acyl-group to the sn-1 position of sn-glycerol 3-phosphate to form 1-acyl-sn-glycerol 3-phosphate (lysophosphatidic acid or LPA). The next three steps are localized to the endoplasmic reticulum membrane. The enzyme 1-acyl-sn-glycerol-3-phosphate acyltransferase converts LPA into phosphatidic acid (1,2-diacyl-sn-glycerol 3-phosphate) by esterifying an acyl-group to the sn-2 position of the glycerol backbone. Next, magnesium-dependent phosphatidate phosphatase catalyzes the conversion of phosphatidic acid into diacylglycerol. Last, the enzyme diacylglycerol O-acyltransferase synthesizes triacylglycerol from diacylglycerol and a fatty acyl-CoA.

Reactions among these elements
1. Dihydroxyacetone phosphate + NADH => Glycerol 3-phosphate + NAD; enzyme: Glycerol-3-phosphate dehydrogenase [NAD(+)], cytoplasmic (GPD1)
2. LysoPA(16:0/0:0) + Osbondoyl-CoA => Coenzyme A + PA(16:0/22:5(4Z,7Z,10Z,13Z,16Z)); enzyme: 1-Acyl-sn-glycerol-3-phosphate acyltransferase (AGPAT1)
3. PA(16:0/22:5(4Z,7Z,10Z,13Z,16Z)) + Water => DG(16:0/22:5(4Z,7Z,10Z,13Z,16Z)/0:0) + Phosphate; enzyme: Phosphatidate phosphatase
4. DG(16:0/22:5(4Z,7Z,10Z,13Z,16Z)/0:0) + Myristoleoyl-CoA => TG(16:0/22:5(4Z,7Z,10Z,13Z,16Z)/14:1(9Z)) + Coenzyme A; enzyme: Diacylglycerol O-acyltransferase

Proteins
Glycerol-3-phosphate dehydrogenase [NAD(+)], cytoplasmic (GPD1, Q5EA88)

Metabolites
Coenzyme A; DG(16:0/22:5(4Z,7Z,10Z,13Z,16Z)/0:0); Dihydroxyacetone phosphate; Glycerol 3-phosphate; Hydrogen Ion; LysoPA(16:0/0:0); Myristoleoyl-CoA; NAD; NADH; Osbondoyl-CoA; PA(16:0/22:5(4Z,7Z,10Z,13Z,16Z)); Phosphate; TG(16:0/22:5(4Z,7Z,10Z,13Z,16Z)/14:1(9Z)); Water

References
PMID 16305752, PMID 16276094, PMID 11860120, PMID 19393038, PMID 11827942, PMID 12077321